Terpenoid backbone biosynthesis in an organism or community that the file does not name
Subsystem of SRR9206496.asm1 (Gibbons-Lab/2021_microbiome_course_data), a genome-scale metabolic model of an organism or community that the file does not name. It holds 3 reactions and 3 genes.
The model file names no subsystems; reactions are grouped by the subsystem or pathway that their identifiers have in BiGG, VMH, KEGG or MetaCyc, so a group may be only a fragment of its pathway.

reaction | equation | compartment | EC | gene rule | PMID
Geranylgeranyltranstransferase | Geranylgeranyl diphosphate + Isopentenyl diphosphate → All trans Pentaprenyl diphosphate + Diphosphate | cytosol | 2.5.1.81 | k141_159_225 or k141_70_6 | -
Trans pentaprenyltranstransferase | Isopentenyl diphosphate + All trans Pentaprenyl diphosphate → All trans Hexaprenyl diphosphate + Diphosphate | cytosol | 2.5.1.- | k141_70_6 | -
2C-methyl-D-erythritol 2,4 cyclodiphosphate dehydratase | 2-C-methyl-D-erythritol 2,4-cyclodiphosphate + Nicotinamide adenine dinucleotide phosphate - reduced → 1-hydroxy-2-methyl-2-(E)-butenyl 4-diphosphate + H2O + Nicotinamide adenine dinucleotide phosphate | cytosol | - | k141_37_2 | -